Starch and sucrose metabolism in an organism or community that the file does not name
Subsystem of BR_LR (itsamit/BovineGut), a genome-scale metabolic model of an organism or community that the file does not name. It holds 20 reactions and 24 genes.
The model file names no subsystems; reactions are grouped by the subsystem or pathway that their identifiers have in BiGG, VMH, KEGG or MetaCyc, so a group may be only a fragment of its pathway.

1. cellobiose glucohydrolase (rxn00020_c0br), EC 3.2.1.21
   CELB + H2O → 2 beta-D-Glucose  (c0br)
   Genes: fig|6666666.1104739.peg.1312 or fig|6666666.1104739.peg.1251 or fig|6666666.1104739.peg.1311 or fig|6666666.1104739.peg.1313 or fig|6666666.1104739.peg.1113 or fig|6666666.1104739.peg.1243

2. Maltodextrin glucosidase (maltotriose) (rxn05746_c0br), EC 2.4.1.8, 3.2.1.20
   H2O + Amylotriose ⇌ D-Glucose + Maltose  (c0br)
   Genes: fig|6666666.1104739.peg.1279

3. Amylomaltase (maltotetraose) (rxn08127_c0br), EC 2.4.1.25, 2.4.1.8, 3.2.1.20
   Maltose + Maltotetraose ⇌ D-Glucose + Maltopentaose  (c0br)
   Genes: fig|6666666.1104739.peg.1756 or fig|6666666.1104739.peg.962

4. Amylomaltase (maltopentaose) (rxn08128_c0br), EC 2.4.1.25, 2.4.1.8, 3.2.1.20
   Maltose + Maltopentaose ⇌ Maltohexaose + D-Glucose  (c0br)
   Genes: fig|6666666.1104739.peg.1756 or fig|6666666.1104739.peg.962

5. Amylomaltase (maltotriose) (rxn08126_c0br), EC 2.4.1.25, 2.4.1.8, 3.2.1.20
   Maltose + Amylotriose ⇌ D-Glucose + Maltotetraose  (c0br)
   Genes: fig|6666666.1104739.peg.962 or fig|6666666.1104739.peg.1756

6. alpha,alpha-Trehalose glucohydrolase (rxn00007_c0br), EC 3.2.1.28
   H2O + TRHL ⇌ 2 D-Glucose  (c0br)
   Genes: fig|6666666.1104739.peg.1742

7. maltose glucohydrolase (rxn00022_c0br), EC 3.2.1.20
   Maltose + H2O → 2 D-Glucose  (c0br)
   Genes: fig|6666666.1104739.peg.1279 or fig|6666666.1104739.peg.1558 or fig|6666666.1104739.peg.1755 or fig|6666666.1104739.peg.1557 or fig|6666666.1104739.peg.1719

8. Maltose alpha-D-glucosylmutase (rxn01134_c0br), EC 5.4.99.16
   Maltose ⇌ TRHL  (c0br)
   Genes: fig|6666666.1104739.peg.1757

9. cellobiose glucohydrolase (rxn00222_c0br), EC 3.2.1.21, 3.2.1.74
   H2O + CELB → 2 D-Glucose  (c0br)
   Genes: fig|6666666.1104739.peg.1313 or fig|6666666.1104739.peg.1113 or fig|6666666.1104739.peg.1312 or fig|6666666.1104739.peg.1311 or fig|6666666.1104739.peg.1251

10. sucrose phosphate alpha D glucosyltransferase (rxn00577_c0br), EC 2.4.1.7
   Phosphate + Sucrose ⇌ D-Fructose + Glucose-1-phosphate  (c0br)
   Genes: fig|6666666.1104739.peg.1863

11. ATP alpha D glucose 1 phosphate adenylyltransferase (rxn00695_c0br), EC 2.7.7.27
   Glucose-1-phosphate + ATP ⇌ ADPglucose + PPi  (c0br)
   Genes: (fig|6666666.1104739.peg.188) and unknown gene

12. ATP alpha D glucose 1 phosphate adenylyltransferase (rxn00695_c0lr), EC 2.7.7.27
   Glucose-1-phosphate + ATP ⇌ ADPglucose + PPi  (c0lr)
   Genes: (fig|6666666.1104740.peg.981) and (fig|6666666.1104740.peg.982)

13. alpha,alpha-Trehalose:orthophosphate beta-D-glucosyltransferase (rxn01966_c0lr), EC 2.4.1.64
   TRHL + Phosphate ⇌ beta-D-Glucose 1-phosphate + D-Glucose  (c0lr)
   Genes: unknown gene and (fig|6666666.1104740.peg.332)

14. Maltose phosphate 1 beta D glucosyltransferase (rxn01132_c0lr), EC 2.4.1.8
   Phosphate + Maltose ⇌ D-Glucose + beta-D-Glucose 1-phosphate  (c0lr)
   Genes: unknown gene and (fig|6666666.1104740.peg.332)

15. Maltodextrin glucosidase (maltotriose) (rxn05746_c0lr), EC 2.4.1.8, 3.2.1.20
   Amylotriose + H2O ⇌ D-Glucose + Maltose  (c0lr)
   Genes: fig|6666666.1104740.peg.168

16. maltose glucohydrolase (rxn00022_c0lr), EC 3.2.1.20
   Maltose + H2O → 2 D-Glucose  (c0lr)
   Genes: fig|6666666.1104740.peg.168

17. beta-D-Glucose 1-phosphate 1,6-phosphomutase (rxn01967_c0lr), EC 5.4.2.6
   beta-D-Glucose 1-phosphate ⇌ beta-D-Glucose 6-phosphate  (c0lr)
   Genes: fig|6666666.1104740.peg.331 or fig|6666666.1104740.peg.331

18. cellobiose glucohydrolase (rxn00020_c0lr), EC 3.2.1.21
   CELB + H2O → 2 beta-D-Glucose  (c0lr)
   Genes: fig|6666666.1104740.peg.377

19. 3 phospho D glyceroyl phosphate alpha D glucose 1 phosphate 6 phosphotransferase (rxn01215_c0lr), EC 2.7.1.106
   H+ + Glucose-1-phosphate + 1,3-Bisphospho-D-glycerate ⇌ alpha-D-glucose-1,6-biphosphate + 3-Phosphoglycerate  (c0lr)
   Genes: fig|6666666.1104740.peg.810

20. cellobiose glucohydrolase (rxn00222_c0lr), EC 3.2.1.21, 3.2.1.74
   H2O + CELB → 2 D-Glucose  (c0lr)
   Genes: fig|6666666.1104740.peg.377